Lactobacillus rhamnosus strain LRB (Tjmoutinho/Lactobacillus): Pyruvate metabolism
Organism: Lacticaseibacillus rhamnosus
10 reactions and 20 genes.
The model file names no subsystems; reactions are grouped by the subsystem or pathway that their identifiers have in BiGG, VMH, KEGG or MetaCyc, so a group may be only a fragment of its pathway.

1. (R)-Lactate:ferricytochrome-c 2-oxidoreductase, EC 1.1.2.4
   2 Cytochrome c3+ + D-Lactate ⇌ Pyruvate + 2 H+ + 2 Cytochrome c2+  (cytosol)
   Genes: 47715_._206_._peg_._1960 or 47715_._206_._peg_._2977

2. Pyruvate:oxygen 2-oxidoreductase (phosphorylating), EC 1.2.3.3
   O2 + Phosphate + Pyruvate + H+ → CO2 + H2O2 + Acetylphosphate  (cytosol)
   Genes: 47715_._206_._peg_._1602 or 47715_._206_._peg_._1941

3. (R)-Lactate:NAD+ oxidoreductase, EC 1.1.1.28
   NAD + D-Lactate ⇌ NADH + Pyruvate + H+  (cytosol)
   Genes: (47715_._206_._peg_._1960 or 47715_._206_._peg_._2977) or (47715_._206_._peg_._1960 or 47715_._206_._peg_._2977)

4. (S)-Lactate:ferricytochrome-c 2-oxidoreductase, EC 1.1.2.3
   2 Cytochrome c3+ + L-Lactate ⇌ Pyruvate + 2 H+ + 2 Cytochrome c2+  (cytosol)
   Genes: 47715_._206_._peg_._1035 or 47715_._206_._peg_._2335 or 47715_._206_._peg_._2405 or 47715_._206_._peg_._274

5. ATP:pyruvate,phosphate phosphotransferase, EC 2.7.9.1
   ATP + Phosphate + Pyruvate ⇌ PPi + AMP + Phosphoenolpyruvate + 2 H+  (cytosol)
   Genes: 47715_._206_._peg_._2161

6. Acetyl-CoA:formate C-acetyltransferase, EC 2.3.1.54
   Acetyl-CoA + Formate ⇌ CoA + Pyruvate  (cytosol)
   Genes: 47715_._206_._peg_._1145 or 47715_._206_._peg_._1146

7. oxaloacetate carboxy-lyase (pyruvate-forming), EC 1.1.1.38, 1.1.1.40, 4.1.1.112
   Oxaloacetate + H+ → CO2 + Pyruvate  (cytosol)
   Genes: 47715_._206_._peg_._1681 or 47715_._206_._peg_._1690 or 47715_._206_._peg_._1689 or 47715_._206_._peg_._1230

8. (S)-malate:NAD+ oxidoreductase (decarboxylating), EC 1.1.1.38, 1.1.1.39
   NAD + L-Malate → NADH + CO2 + Pyruvate  (cytosol)
   Genes: 47715_._206_._peg_._404

9. (S)-Malate:NADP+ oxidoreductase(oxaloacetate-decarboxylating), EC 1.1.1.40
   NADP + L-Malate → NADPH + CO2 + Pyruvate  (cytosol)
   Genes: 47715_._206_._peg_._2721 or 47715_._206_._peg_._2722

10. (S)-lactate acetaldehyde-lyase (formate-forming), EC 4.1.2.36
   L-Lactate ⇌ Formate + Acetaldehyde  (cytosol)
   Genes: 47715_._206_._peg_._2811 or 47715_._206_._peg_._38

Genes: 47715_._206_._peg_._1602, 47715_._206_._peg_._1941, 47715_._206_._peg_._1960, 47715_._206_._peg_._2977, 47715_._206_._peg_._1681, 47715_._206_._peg_._1690, 47715_._206_._peg_._1689, 47715_._206_._peg_._1230, 47715_._206_._peg_._1035, 47715_._206_._peg_._2335, 47715_._206_._peg_._2405, 47715_._206_._peg_._274, 47715_._206_._peg_._2161, 47715_._206_._peg_._404, 47715_._206_._peg_._2721, 47715_._206_._peg_._2722, 47715_._206_._peg_._2811, 47715_._206_._peg_._38, 47715_._206_._peg_._1145, 47715_._206_._peg_._1146